ubiquinol-10 biosynthesis (prokaryotic) in an organism or community that the file does not name
Subsystem of HOT1A3_NCBI_EC_numbers_nogap_model_SEED_model (wosnat/HOT1A3-model), a genome-scale metabolic model of an organism or community that the file does not name. It holds 4 reactions and 4 genes.
The model file names no subsystems; reactions are grouped by the subsystem or pathway that their identifiers have in BiGG, VMH, KEGG or MetaCyc, so a group may be only a fragment of its pathway.

1. RXN-9235, EC 2.1.1.201
   S-Adenosyl-L-methionine + 2-[(2E,6E,10E,14E,18E,22E,26E,30E,34E)-3,7,11,15,19,23,27,31,35,39-decamethyltetraconta-2,6,10,14,18,22,26,30,34,38-decaen-1-yl]-6-methoxybenzene-1,4-diol => S-Adenosyl-homocysteine + H+ + 2-decaprenyl-6-methoxy-3-methyl-1,4-benzoquinol  (cytosol_0)
   Genes: ACZ81_RS17515

2. 3-demethylubiquinone-10 3-O-methyltransferase, EC 2.1.1.64
   S-Adenosyl-L-methionine + 2-decaprenyl-5-hydroxy-6-methoxy-3-methyl-1,4-benzoquinol <=> S-Adenosyl-homocysteine + H+ + 2-[(2E,6E,10E,14E,18E,22E,26E,30E,34E)-3,7,11,15,19,23,27,31,35,39-decamethyltetraconta-2,6,10,14,18,22,26,30,34,38-decaen-1-yl]-5,6-dimethoxy-3-methylbenzene-1,4-diol  (cytosol_0)
   Genes: ACZ81_RS10695 or ACZ81_RS18250

3. RXN-9233, EC 2.1.1.222
   S-Adenosyl-L-methionine + 2-decaprenyl-6-hydroxyphenol <=> S-Adenosyl-homocysteine + H+ + 2-[(2E,6E,10E,14E,18E,22E,26E,30E,34E)-3,7,11,15,19,23,27,31,35,39-decamethyltetraconta-2,6,10,14,18,22,26,30,34,38-decaen-1-yl]-6-methoxyphenol  (cytosol_0)
   Genes: ACZ81_RS10695 or ACZ81_RS18250

4. 4-hydroxybenzoate decaprenyltransferase, EC 2.5.1.39
   4-Hydroxybenzoate + (2E,6E,10E,14E,18E,22E,26E,30E,34E)-3,7,11,15,19,23,27,31,35,39-decamethyltetraconta-2,6,10,14,18,22,26,30,34,38-decaen-1-yl diphosphate => PPi + H+ + 3-[(2E,6E,10E,14E,18E,22E,26E,30E,34E)-3,7,11,15,19,23,27,31,35,39-decamethyltetraconta-2,6,10,14,18,22,26,30,34,38-decaen-1-yl]-4-hydroxybenzoate  (cytosol_0)
   Genes: ACZ81_RS00340